D-Glutamine and D-glutamate metabolism in Lactobacillus iners
Subsystem of Lactobacillus iners SPIN 2503V10-D (Tjmoutinho/Lactobacillus), a genome-scale metabolic model of Lactobacillus iners. It holds 3 reactions and 2 genes.
The model file names no subsystems; reactions are grouped by the subsystem or pathway that their identifiers have in BiGG, VMH, KEGG or MetaCyc, so a group may be only a fragment of its pathway.

reaction | equation | compartment | EC | gene rule | PMID
rxn00193_c: glutamate racemase | L-Glutamate <-> D-Glutamate | cytosol | 5.1.1.3 | 879296_._3_._peg_._668 | -
rxn02008_c: UDP-N-acetylmuramoyl-L-alanine:D-glutamate ligase(ADP-forming) | ATP + D-Glutamate + UDP-N-acetylmuramoyl-L-alanine -> ADP + Phosphate + H+ + UDP-N-acetylmuramoyl-L-alanyl-D-glutamate | cytosol | 6.3.2.9 | 879296_._3_._peg_._952 | -
rxn02286_c: UDP-N-acetylmuramate:L-alanine ligase (ADP-forming) | ATP + L-Alanine + UDP-MurNAc -> ADP + Phosphate + H+ + UDP-N-acetylmuramoyl-L-alanine | cytosol | 6.3.2.8 | - | -